One subsystem of AGORA 1.03 Bacillus halodurans C-125, a genome-scale metabolic model of Bacillus halodurans C-125: 27 reactions and 39 genes.

- 1-Pyrroline-4-hydroxy-2-carboxylate + H2O + H+ <-> 2,5-Dioxopentanoate + Ammonium in the cytosol. 1-Pyrroline-4-hydroxy-2-carboxylate aminohydrolase (decyclizing), encoded by g.598.peg.13.
- N(2)-acetyl-L-ornithine + Carbamoyl phosphate -> N-Acetyl-L-citrulline + phosphate in the cytosol. N-acetylornithine carbamoyltransferase, encoded by 272558.1.peg.2894.
- N(2)-acetyl-L-ornithine + 2-Oxoglutarate <-> 2-acetamido-5-oxopentanoate + L-glutamate(1-) in the cytosol. acetylornithine transaminase (EC 2.6.1.11), encoded by 272558.1.peg.2897.
- ATP + L-glutamate(1-) -> ADP + L-Glutamate 5-phosphate in the cytosol. glutamate 5-kinase (EC 2.7.2.11), encoded by 272558.1.peg.1505.
- L-Glutamate 5-phosphate + H+ + NADPH <-> L-Glutamate 5-semialdehyde + NADP+ + phosphate in the cytosol. Glutamate-5-semialdehyde dehydrogenase, reversible, encoded by 272558.1.peg.1504.
- N(2)-acetyl-L-ornithine + L-glutamate(1-) <-> N-acetyl-L-glutamate(2-) + Ornithine in the cytosol. ornithine transacetylase (EC 2.3.1.35), encoded by 272558.1.peg.1059 or 272558.1.peg.2899 or 272558.1.peg.352 or 272558.1.peg.3875.
- N-acetyl-L-glutamate(2-) + ATP -> N-acetyl-L-gamma-glutamyl phosphate(3-) + ADP in the cytosol. acetylglutamate kinase (EC 2.7.2.8), encoded by 272558.1.peg.2898.
- Ornithine + Succinate -> H2O + N2-Succinyl-L-ornithine in the cytosol. putative succinylornthine synthesis (hypothetical reaction), no gene assigned.
- Carbamoyl phosphate + N2-Succinyl-L-ornithine -> phosphate + N-succinyl-L-citrulline in the cytosol. N-succinyl-L-ornithine transcarbamylase, no gene assigned.
- H2O + N-succinyl-L-citrulline -> L-citrulline + H+ + Succinate in the cytosol. N-succinyl-L-citrulline desuccinylase (spontaneous), no gene assigned.
- NADPH + 2 N-(omega)-Hydroxyarginine + 2 O2 <-> 2 L-citrulline + 2 H2O + H+ + NADP+ + 2 Nitric oxide in the cytosol. N-(omega)-Hydroxyarginine,NADPH:oxygen oxidoreductase (nitric-oxide-forming), encoded by g.598.peg.4181.
- 2-Oxoglutarate + Ornithine -> L-Glutamate 5-semialdehyde + L-glutamate(1-) in the cytosol. ornithine transaminase (EC 2.6.1.13), encoded by g.598.peg.3363.
- S-Adenosyl-L-methionine + H+ <-> S-Adenosylmethioninamine + CO2 in the cytosol. Adenosylmethionine decarboxylase, encoded by g.598.peg.2120 or g.598.peg.453.
- Allophanate + H2O + 3 H+ -> 2 CO2 + 2 Ammonium in the cytosol. allophanate hydrolase (EC 3.5.1.54), encoded by g.598.peg.967 and g.598.peg.166.
- L-argininium(1+) + H+ -> agmatinium(2+) + CO2 in the cytosol. arginine decarboxylase (EC 4.1.1.19), encoded by g.598.peg.1107.
- agmatinium(2+) + H2O -> Putrescine + Urea in the cytosol. agmatinase (EC 3.5.3.11), encoded by g.598.peg.3460 or g.598.peg.3192.
- H2O + 2 H+ + Urea -> CO2 + 2 Ammonium in the cytosol. urease (EC 3.5.1.5), encoded by (g.598.peg.1249 and g.598.peg.1064 and g.598.peg.1364) or (g.598.peg.1749 and g.598.peg.1901 and g.598.peg.1152 and g.598.peg.1602).
- 2-Oxoglutarate + erythro-4-hydroxy-L-glutamate(1-) -> 4-hydroxy-2-oxoglutarate(2-) + L-glutamate(1-) in the cytosol. L-Erythro-4-Hydroxyglutamate:2-Oxoglutarate Aminotransferase (EC 2.6.1.23), encoded by g.598.peg.4109 or g.598.peg.651 or g.598.peg.1390.
- 4-hydroxy-2-oxoglutarate(2-) <-> glyoxylate + pyruvate in the cytosol. 2-dehydro-3-deoxy-phosphogluconate aldolase (EC 4.1.3.16, 4.1.3.42), encoded by (g.598.peg.3028 and g.598.peg.3028) or g.598.peg.3028.
- gamma-glutamyl-gamma-butyraldehyde + H2O + NADP+ <-> gamma-glutamyl-gamma aminobutyric acid + 2 H+ + NADPH in the cytosol. gamma-glutamyl-gamma aminobutyric acid dehydrogenase (EC 1.2.1.-), encoded by g.598.peg.1227.
- gamma-glutamyl-gamma-butyraldehyde + H2O + NAD+ <-> gamma-glutamyl-gamma aminobutyric acid + 2 H+ + NADH in the cytosol. Gamma-glutamyl-gamma aminobutyric acid dehydrogenase, NAD, encoded by g.598.peg.1227.
- 5-Methylthioadenosine + H2O -> 5-Methylthio-D-ribose + Adenine in the cytosol. methylthioadenosine nucleosidase (EC 3.2.2.16, 3.2.2.9), encoded by (g.598.peg.2371 or g.598.peg.857) and (g.598.peg.857 or g.598.peg.2371).
- L-argininium(1+) + H+ + NADPH + O2 -> H2O + NADP+ + N-(omega)-Hydroxyarginine in the cytosol. Nitric Oxide Synthase (Intermediate Forming) (EC 1.14.13.39), encoded by g.598.peg.4181.
- NADP+ + L-proline <-> 1-Pyrroline-5-carboxylate + 2 H+ + NADPH in the cytosol. L-ProlineNADP+ 5-oxidoreductase, encoded by 272558.1.peg.1503 or 272558.1.peg.887.
- NAD+ + L-proline -> 1-Pyrroline-5-carboxylate + 2 H+ + NADH in the cytosol. L-ProlineNAD+ 5-Oxidoreductase (EC 1.5.1.2, 1.5.99.8), encoded by g.598.peg.361 or g.598.peg.4200.
- FAD + L-proline -> 1-Pyrroline-5-carboxylate + FADH2 + H+ in the cytosol. Proline Dehydrogenase (EC 1.5.-.-, 1.5.99.8), encoded by g.598.peg.1742 or g.598.peg.2449.
- trans-4-hydroxy-L-proline + FAD <-> L-1-Pyrroline-3-hydroxy-5-carboxylate + FADH2 + H+ in the cytosol. Proline dehydrogenase (trans-4-Hydroxy-L-proline), encoded by g.598.peg.1742 or g.598.peg.2449.

Genes: g.598.peg.13, 272558.1.peg.2898, 272558.1.peg.2894, 272558.1.peg.2897, g.598.peg.2120, g.598.peg.453, g.598.peg.3460, g.598.peg.3192, g.598.peg.967, g.598.peg.166, g.598.peg.1107, g.598.peg.3028, g.598.peg.4109, g.598.peg.651, g.598.peg.1390, 272558.1.peg.1504, g.598.peg.1227, 272558.1.peg.1505, g.598.peg.2371, g.598.peg.857, g.598.peg.4181, g.598.peg.3363, 272558.1.peg.1059, 272558.1.peg.2899, 272558.1.peg.352, 272558.1.peg.3875, 272558.1.peg.1503, 272558.1.peg.887, g.598.peg.361, g.598.peg.4200, g.598.peg.1742, g.598.peg.2449, g.598.peg.1249, g.598.peg.1064, g.598.peg.1364, g.598.peg.1749, g.598.peg.1901, g.598.peg.1152, g.598.peg.1602

Subsystem: Arginine and proline metabolism